One subsystem of AGORA 1.03 Bacteroides intestinalis 341, DSM 17393, a genome-scale metabolic model of Bacteroides intestinalis 341, DSM 17393: 17 reactions and 7 genes.

- L-alanine + H+ + Pimeloyl-CoA ⇌ 8-Amino-7-oxononanoate + CO2 + CoA in the cytosol. 8-amino-7-oxononanoate synthase (EC 2.3.1.47), encoded by 471870.8.peg.1898 or 471870.8.peg.3160.
- 8-Amino-7-oxononanoate + S-Adenosyl-L-methionine ⇌ S-Adenosyl-4-methylthio-2-oxobutanoate + 7,8-Diaminononanoate in the cytosol. adenosylmethionine-8-amino-7-oxononanoate transaminase (EC 2.6.1.62), encoded by 471870.8.peg.3159.
- ATP + CO2 + 7,8-Diaminononanoate → ADP + Dethiobiotin + 3 H+ + phosphate in the cytosol. dethiobiotin synthase (EC 6.3.3.3), encoded by 471870.8.peg.3163.
- S-Adenosyl-L-methionine + Dethiobiotin + Sulfur → Biotin + 5-Deoxyadenosine + H+ + L-methionine in the cytosol. Biotin synthase (EC 2.8.1.6), encoded by 471870.8.peg.3159.
- L-alanine + H+ + Pimeloyl-ACP ⇌ 8-Amino-7-oxononanoate + acyl carrier protein + CO2 in the cytosol. 8-amino-7-oxononanoate synthase (pimeloyl-ACP) (EC 2.3.1.47), encoded by 471870.8.peg.1898 or 471870.8.peg.3160.
- Biotinyl-5-AMP + Diphosphate → ATP + Biotin + H+ in the cytosol. biotin-[acetyl-CoA-carboxylase] ligase, irreversible, encoded by 471870.8.peg.4372.
- Holocarboxylase (biotin covalent bound to Lys residue of apoC) + ATP + Bicarbonate ⇌ ADP + Carboxybiotin-carboxyl-carrier protein + H+ + phosphate in the cytosol. biotin-carboxyl-carrier-protein:carbon-dioxide ligase (ADP-forming), encoded by 471870.8.peg.4372.
- S-Adenosyl-L-methionine + Malonyl-CoA → S-Adenosyl-L-homocysteine + Malonyl-CoA methyl ester in the cytosol. Malonyl-CoA methyltransferase BioC, no gene assigned.
- H+ + Malonyl-[acyl-carrier protein] + Malonyl-CoA methyl ester → 3-ketoglutaryl-ACP methyl ester + CO2 + CoA in the cytosol. Malonyl-CoA condensation catalyzed by FabH, encoded by 471870.8.peg.3162.
- 3-ketoglutaryl-ACP methyl ester + H+ + NADPH → 3-hydroxyglutaryl-ACP methyl ester + NADP+ in the cytosol. 3-ketoacyl-ACP-reductase (FabG), encoded by 471870.8.peg.3162.
- 3-hydroxyglutaryl-ACP methyl ester → Enoylglutaryl-ACP methyl ester + H2O in the cytosol. 3-hydroxyacyl-ACP-dehydratase (FabZ), encoded by 471870.8.peg.3162.
- Enoylglutaryl-ACP methyl ester + H+ + NADPH → Glutaryl-ACP methyl ester + NADP+ in the cytosol. Enoyl-ACP-reductase (FabI), encoded by 471870.8.peg.3162.
- Glutaryl-ACP methyl ester + H+ + Malonyl-[acyl-carrier protein] → 3-ketopimeloyl-ACP methyl ester + acyl carrier protein + CO2 in the cytosol. Glutaryl-ACP condensation catalyzed by FabB or FabF, encoded by 471870.8.peg.3162.
- 3-ketopimeloyl-ACP methyl ester + H+ + NADPH → 3-hydroxypimeloyl-ACP methyl ester + NADP+ in the cytosol. 3-ketoacyl-ACP-reductase (FabG), encoded by 471870.8.peg.3162.
- 3-hydroxypimeloyl-ACP methyl ester → Enoylpimeloyl-ACP methyl ester + H2O in the cytosol. 3-hydroxyacyl-ACP-dehydratase (FabZ), encoded by 471870.8.peg.3162.
- Enoylpimeloyl-ACP methyl ester + H+ + NADPH → NADP+ + Pimeloyl-ACP methyl ester in the cytosol. Enoyl-ACP-reductase (FabI), encoded by 471870.8.peg.3162.
- H2O + Pimeloyl-ACP methyl ester → H+ + methanol + Pimeloyl-ACP in the cytosol. Cleavage of ester from pimeloyl-ACP methyl ester (BioH), encoded by 471870.8.peg.3852.

Subsystem: Biotin metabolism